Biotin metabolism in Blautia nov ERR2221265
Subsystem of AGORA2 Blautia nov ERR2221265, a genome-scale metabolic model of Blautia nov ERR2221265, version 2.01. It holds 4 reactions and 7 genes.

- 8-Amino-7-oxononanoate + S-Adenosyl-L-methionine <-> S-Adenosyl-4-methylthio-2-oxobutanoate + 7,8-Diaminononanoate in the cytosol. adenosylmethionine-8-amino-7-oxononanoate transaminase (EC 2.6.1.62), encoded by ERR2221265.contigs.RAST.CDS.2757.
- ATP + CO2 + 7,8-Diaminononanoate -> ADP + Dethiobiotin + 3 H+ + phosphate in the cytosol. dethiobiotin synthase (EC 6.3.3.3), encoded by ERR2221265.contigs.RAST.CDS.2758.
- S-Adenosyl-L-methionine + Dethiobiotin + Sulfur -> Biotin + 5-Deoxyadenosine + H+ + L-methionine in the cytosol. Biotin synthase (EC 2.8.1.6), encoded by ERR2221265.contigs.RAST.CDS.2759.
- Holocarboxylase (biotin covalent bound to Lys residue of apoC) + ATP + Bicarbonate -> ADP + Carboxybiotin-carboxyl-carrier protein + H+ + phosphate in the cytosol. biotin-carboxyl-carrier-protein:carbon-dioxide ligase (ADP-forming), encoded by (ERR2221265.contigs.RAST.CDS.1685 or ERR2221265.contigs.RAST.CDS.876) and ERR2221265.contigs.RAST.CDS.1362 and unknown gene and ERR2221265.contigs.RAST.CDS.1360.

Genes: ERR2221265.contigs.RAST.CDS.2757, ERR2221265.contigs.RAST.CDS.1685, ERR2221265.contigs.RAST.CDS.876, ERR2221265.contigs.RAST.CDS.1362, ERR2221265.contigs.RAST.CDS.1360, ERR2221265.contigs.RAST.CDS.2759, ERR2221265.contigs.RAST.CDS.2758